Path2Models BMID000000141484: Inositol phosphate metabolism
Organism: Sulfolobus acidocaldarius (strain ATCC 33909 / DSM 639 / JCM 8929 / NBRC 15157 / NCIMB 11770)
5 reactions and 8 genes.
The model assigns no subsystems; reactions are grouped by the KEGG pathway of their KEGG reaction, so a group may be only a fragment of its pathway. Arrows are two-way because the pipeline did not curate directions.

1. D-glyceraldehyde-3-phosphate aldose-ketose-isomerase, EC 5.3.1.1
   glycerone phosphate <-> D-glyceraldehyde 3-phosphate  (intracellular)
   Genes: tpiA or MetaCyc_GH9J_117_MONOMER

2. 1D-myo-inositol-3-phosphate lyase (isomerizing), EC 5.5.1.4
   beta-D-glucose 6-phosphate(2-) <-> 1D-myo-inositol 3-phosphate(2-)  (intracellular)
   Genes: SACI_RS06790 or SACI_RS11305 or MetaCyc_GH9J_1397_MONOMER or MetaCyc_GH9J_2294_MONOMER

3. 1D-myo-Inositol 3-phosphate phosphohydrolase, EC 3.1.3.25
   H2O + 1D-myo-inositol 3-phosphate(2-) <-> myo-inositol + phosphate  (intracellular)
   Genes: SACI_RS04440 or MetaCyc_GH9J_915_MONOMER

4. 1D-myo-Inositol 4-phosphate phosphohydrolase, EC 3.1.3.25
   H2O + 1D-myo-inositol 4-phosphate(2-) <-> myo-inositol + phosphate  (intracellular)
   Genes: SACI_RS04440 or MetaCyc_GH9J_915_MONOMER

5. 1D-myo-Inositol 1-phosphate phosphohydrolase, EC 3.1.3.25
   H2O + 1D-myo-inositol 1-phosphate(2-) <-> myo-inositol + phosphate  (intracellular)
   Genes: SACI_RS04440

Genes: tpiA, MetaCyc_GH9J_117_MONOMER, SACI_RS04440, MetaCyc_GH9J_915_MONOMER, SACI_RS06790, SACI_RS11305, MetaCyc_GH9J_1397_MONOMER, MetaCyc_GH9J_2294_MONOMER